Galactose metabolism in Parabacteroides johnsonii CL02T12C29
Subsystem of EMBL GEMs Parabacteroides johnsonii CL02T12C29, a genome-scale metabolic model of Parabacteroides johnsonii CL02T12C29. It holds 4 reactions and 2 genes.
The model file names no subsystems; reactions are grouped by the subsystem or pathway that their identifiers have in BiGG, VMH, KEGG or MetaCyc, so a group may be only a fragment of its pathway.

1. Galactose 1 phosphate uridylyltransferase, EC 2.7.7.64
   Alpha-D-Galactose 1-phosphate + H+ + UTP <-> Diphosphate + UDPgalactose  (cytosol)

2. Raffinose galactohydrolase, EC 3.2.1.22
   H2O + Raffinose -> D-Galactose + Sucrose  (cytosol)
   Genes: WP_008157709.1

3. Beta-glucuronidase (tryptophanyl)
   H2O + Tryptophanyl-beta-D-glucuronide -> D-Glucuronate + H+ + L-Tryptophan  (cytosol)
   Genes: WP_008154342.1

4. Glucuronosyltransferase (tryptophanyl)
   L-Tryptophan + UDP-D-glucuronate <-> UDP + Tryptophanyl-beta-D-glucuronide  (cytosol)